Cardiolipin Biosynthesis CL(18:4(6Z,9Z,12Z,15Z)/22:5(4Z,7Z,10Z,13Z,16Z)/22:5(4Z,7Z,10Z,13Z,16Z)/18:2(9Z,12Z)) (SMP0253500)

Organism: Homo sapiens
Category: Metabolite Pathway / Metabolic

Description
Cardiolipin (CL) is an important component of the inner mitochondrial membrane where it constitutes about 20% of the total lipid composition. It is essential for the optimal function of numerous enzymes that are involved in mitochondrial energy metabolism (Wikipedia). Cardiolipin biosynthesis occurs mainly in the mitochondria, but there also exists an alternative synthesis route for CDP-diacylglycerol that takes place in the endoplasmic reticulum. This second route may supplement this pathway. All membrane-localized enzymes are coloured dark green in the image. First, dihydroxyacetone phosphate (or glycerone phosphate) from glycolysis is used by the cytosolic enzyme glycerol-3-phosphate dehydrogenase [NAD(+)] to synthesize sn-glycerol 3-phosphate. Second, the mitochondrial outer membrane enzyme glycerol-3-phosphate acyltransferase esterifies an acyl-group to the sn-1 position of sn-glycerol 3-phosphate to form 1-acyl-sn-glycerol 3-phosphate (lysophosphatidic acid or LPA). Third, the enzyme 1-acyl-sn-glycerol-3-phosphate acyltransferase converts LPA into phosphatidic acid (PA or 1,2-diacyl-sn-glycerol 3-phosphate) by esterifying an acyl-group to the sn-2 position of the glycerol backbone. PA is then transferred to the inner mitochondrial membrane to continue cardiolipin synthesis. Fourth, magnesium-dependent phosphatidate cytidylyltransferase catalyzes the conversion of PA into CDP-diacylglycerol. Fifth, CDP-diacylglycerol--glycerol-3-phosphate 3-phosphatidyltransferase synthesizes phosphatidylglycerophosphate (PGP). Sixth, phosphatidylglycerophosphatase and protein-tyrosine phosphatase dephosphorylates PGP to form phosphatidylglycerol (PG). Last, cardiolipin synthase catalyzes the synthesis of cardiolipin by transferring a phosphatidyl group from a second CDP-diacylglycerol to PG. It requires a divalent metal cation cofactor.

Reactions among these elements
1. Dihydroxyacetone phosphate + NADH => Glycerol 3-phosphate + NAD; catalysed by Glycerol-3-phosphate dehydrogenase [NAD(+)], cytoplasmic (GPD1)
2. Stearidonoyl-CoA + Glycerol 3-phosphate => Coenzyme A + LysoPA(18:4(6Z,9Z,12Z,15Z)/0:0); catalysed by Glycerol-3-phosphate acyltransferase (GPAM)
3. LysoPA(18:4(6Z,9Z,12Z,15Z)/0:0) + Osbondoyl-CoA => Coenzyme A + PA(18:4(6Z,9Z,12Z,15Z)/22:5(4Z,7Z,10Z,13Z,16Z)); catalysed by 1-Acyl-sn-glycerol-3-phosphate acyltransferase epsilon

Proteins
Glycerol-3-phosphate dehydrogenase [NAD(+)], cytoplasmic (GPD1, P21695); 1-Acyl-sn-glycerol-3-phosphate acyltransferase epsilon (AGPAT5, Q9NUQ2); Phosphatidate cytidylyltransferase 2 (CDS2, O95674); CDP-diacylglycerol--glycerol-3-phosphate 3-phosphatidyltransferase, mitochondrial (PGS1, Q32NB8); Phosphatidylglycerophosphatase and protein-tyrosine phosphatase 1 (PTPMT1, Q8WUK0); Cardiolipin synthase (CRLS1, Q9UJA2); Glycerol-3-phosphate acyltransferase

Genes in the diagram
GPAM

Metabolites
CDP-DG(22:5(4Z,7Z,10Z,13Z,16Z)/18:2(9Z,12Z)); Coenzyme A; Cytidine monophosphate; Cytidine triphosphate; Dihydroxyacetone phosphate; Glycerol 3-phosphate; Hydrogen Ion; LysoPA(18:4(6Z,9Z,12Z,15Z)/0:0); NAD; NADH; Osbondoyl-CoA; PA(18:4(6Z,9Z,12Z,15Z)/22:5(4Z,7Z,10Z,13Z,16Z)); PG(16:0/16:0); Phosphate; Pyrophosphate; Stearidonoyl-CoA; Water

References
PMID 16678169, PMID 21173190, PMID 22409430, PMID 16460752, PMID 24549054, PMID 7772607, PMID 14702039, PMID 17974005